GCA_000026225.1 (dienerlab/2026_strain_course): Salmonella enterica serotype O:54 O antigen biosynthesis
Organism: an organism or community that the file does not name
4 reactions and 2 genes.

1. UDP-N-acetyl-D-glucosamine 2-epimerase, EC 5.1.3.14
   H2O + UDP-N-acetylglucosamine → UDP + N-Acetyl-D-mannosamine  (cytosol)
   Genes: CU928158_2_3529

2. UDP-N-acetyl-D-glucosamine 2-epimerase, EC 5.1.3.14
   UDP-N-acetylglucosamine ⇌ UDP-N-acetyl-D-mannosamine  (cytosol)
   Genes: CU928158_2_3529

3. N-acetyl-D-mannosamine N-acetylmannosaminohydrolase, EC 5.1.3.14
   H2O + UDP-N-acetyl-D-mannosamine → UDP + N-Acetyl-D-mannosamine  (cytosol)
   Genes: CU928158_2_3529

4. UDP-N-acetyl-D-glucosamine:undecaprenyl-phosphate N-acetyl-D-glucosamine phosphotransferase, EC 2.7.8.33
   UDP-N-acetylglucosamine + Undecaprenylphosphate ⇌ UMP + Undecaprenyl diphospho N-acetyl-glucosamine  (cytosol)
   Genes: CU928158_2_3531

Genes: CU928158_2_3529, CU928158_2_3531